Pathway: Propanoate metabolism - Cardinium endosymbiont of Sogatella furcifera
KEGG pathway cec00640
Organism: Cardinium endosymbiont of Sogatella furcifera (Prokaryotes > Bacteria > Bacteroidota > Cardinium)
Derived from the reference map by orthology, which does not show that the pathway is active here.
Class: Metabolism > Carbohydrate metabolism

Reactions:
- Propanoyl-CoA <=> Propionyladenylate. Propionyladenylate + CoA <=> AMP + Propanoyl-CoA (R00926, EC 6.2.1.1). Catalysed by acetyl-CoA synthetase: CE557_541.
- Propionyladenylate <=> Propanoate. ATP + Propanoate <=> Diphosphate + Propionyladenylate (R01354, EC 6.2.1.1). Catalysed by acetyl-CoA synthetase: CE557_541.
- Enzyme N6-(dihydrolipoyl)lysine => Enzyme N6-(lipoyl)lysine. Enzyme N6-(dihydrolipoyl)lysine + NAD+ <=> Enzyme N6-(lipoyl)lysine + NADH + H+ (R07618, EC 1.8.1.4). Catalysed by dihydrolipoyl dehydrogenase: CE557_470.
- Acetyl-CoA => Malonyl-CoA. ATP + Acetyl-CoA + HCO3- <=> ADP + Orthophosphate + Malonyl-CoA (R00742, EC 6.4.1.2). Catalysed by acetyl-CoA carboxylase, biotin carboxylase subunit: CE557_420; acetyl-CoA carboxylase carboxyl transferase subunit alpha: CE557_504; acetyl-CoA carboxylase carboxyl transferase subunit beta: CE557_127; acetyl-CoA carboxylase biotin carboxyl carrier protein: CE557_419.
